A KEGG organism pathway
Organism: Helicobacter pylori PeCan18 (Prokaryotes > Bacteria > Campylobacterota > Helicobacter)
Projected from a reference pathway through KEGG orthologs, so not all of it need apply to this organism.

Reaction sequence 1:
1. D-Fructose 6-phosphate + D-Glyceraldehyde 3-phosphate <=> D-Erythrose 4-phosphate + D-Xylulose 5-phosphate (R01067, EC 2.2.1.1). Catalysed by transketolase: HPPC18_01790.
2. D-Erythrose 4-phosphate + D-Fructose 6-phosphate <=> Sedoheptulose 7-phosphate + D-Glyceraldehyde 3-phosphate. Sedoheptulose 7-phosphate + D-Glyceraldehyde 3-phosphate <=> D-Erythrose 4-phosphate + D-Fructose 6-phosphate (R08575, EC 2.2.1.2). Catalysed by transaldolase: HPPC18_07120.
3. Sedoheptulose 7-phosphate + D-Glyceraldehyde 3-phosphate <=> D-Ribose 5-phosphate + D-Xylulose 5-phosphate (R01641, EC 2.2.1.1). Catalysed by transketolase: HPPC18_01790.
4. D-Xylulose 5-phosphate <=> D-Ribulose 5-phosphate. D-Ribulose 5-phosphate <=> D-Xylulose 5-phosphate (R01529, EC 5.1.3.1). Catalysed by ribulose-phosphate 3-epimerase: HPPC18_06845.
5. D-Ribulose 5-phosphate <=> D-Ribose 5-phosphate. D-Ribose 5-phosphate <=> D-Ribulose 5-phosphate (R01056, EC 5.3.1.6). Catalysed by ribose 5-phosphate isomerase B: HPPC18_02755.

Reaction sequence 2:
1. beta-D-Glucose 6-phosphate => D-Glucono-1,5-lactone 6-phosphate. beta-D-Glucose 6-phosphate + NADP+ <=> D-Glucono-1,5-lactone 6-phosphate + NADPH + H+ (R02736, EC 1.1.1.363, 1.1.1.49). Catalysed by glucose-6-phosphate 1-dehydrogenase: HPPC18_05455.
2. D-Glucono-1,5-lactone 6-phosphate => 6-Phospho-D-gluconate. D-Glucono-1,5-lactone 6-phosphate + H2O <=> 6-Phospho-D-gluconate (R02035, EC 3.1.1.31). Catalysed by 6-phosphogluconolactonase: HPPC18_05460.
3. 6-Phospho-D-gluconate => 2-Dehydro-3-deoxy-6-phospho-D-gluconate. 6-Phospho-D-gluconate <=> 2-Dehydro-3-deoxy-6-phospho-D-gluconate + H2O (R02036, EC 4.2.1.12). Catalysed by phosphogluconate dehydratase: HPPC18_05450.
4. 2-Dehydro-3-deoxy-6-phospho-D-gluconate <=> D-Glyceraldehyde 3-phosphate + Pyruvate (R05605, EC 4.1.2.14). Catalysed by 2-dehydro-3-deoxyphosphogluconate aldolase / (4S)-4-hydroxy-2-oxoglutarate aldolase: HPPC18_05445.

Reaction sequence 3 (genes listed for only part of it):
1. beta-D-Glucose 6-phosphate => D-Glucono-1,5-lactone 6-phosphate. Reaction R02736 (HPPC18_05455), as in step 1 of reaction sequence 2. Alternatively: beta-D-Glucose 6-phosphate + NAD+ <=> D-Glucono-1,5-lactone 6-phosphate + NADH + H+ (R10907, EC 1.1.1.363). Catalysed by glucose-6-phosphate 1-dehydrogenase: HPPC18_05455.
2. D-Glucono-1,5-lactone 6-phosphate => 6-Phospho-D-gluconate. Reaction R02035 (HPPC18_05460), as in step 2 of reaction sequence 2.
3. 6-Phospho-D-gluconate => D-Ribulose 5-phosphate. Reaction R01528 or R10221. No gene is listed for this step.
4. D-Ribulose 5-phosphate <=> D-Xylulose 5-phosphate. Reaction R01529 (HPPC18_06845), as in step 4 of reaction sequence 1.
5. From the product of step 3: D-Ribulose 5-phosphate <=> D-Ribose 5-phosphate. Reaction R01056 (HPPC18_02755), as in step 5 of reaction sequence 1.
6. D-Ribose 5-phosphate + D-Xylulose 5-phosphate <=> Sedoheptulose 7-phosphate + D-Glyceraldehyde 3-phosphate. Reaction R01641 (HPPC18_01790), as in step 3 of reaction sequence 1.
7. Sedoheptulose 7-phosphate + D-Glyceraldehyde 3-phosphate <=> D-Erythrose 4-phosphate + D-Fructose 6-phosphate. Reaction R08575 (HPPC18_07120), as in step 2 of reaction sequence 1.
8. D-Erythrose 4-phosphate + D-Xylulose 5-phosphate <=> D-Fructose 6-phosphate + D-Glyceraldehyde 3-phosphate. Reaction R01067 (HPPC18_01790), as in step 1 of reaction sequence 1.
9. D-Fructose 6-phosphate <=> alpha-D-Glucose 6-phosphate. alpha-D-Glucose 6-phosphate <=> D-Fructose 6-phosphate (R13199, EC 5.3.1.9). Catalysed by glucose-6-phosphate isomerase: pgi (HPPC18_05800).
10. alpha-D-Glucose 6-phosphate <=> beta-D-Glucose 6-phosphate (R02739, EC 5.3.1.9). Catalysed by glucose-6-phosphate isomerase: pgi.

Further reactions:
* D-Fructose 1,6-bisphosphate <=> D-Glyceraldehyde 3-phosphate. D-Fructose 1,6-bisphosphate <=> Glycerone phosphate + D-Glyceraldehyde 3-phosphate (R01068, EC 4.1.2.13). Catalysed by fructose-bisphosphate aldolase, class II: HPPC18_00880.
* D-Ribose 5-phosphate <=> 5-Phospho-alpha-D-ribose 1-diphosphate. ATP + D-Ribose 5-phosphate <=> AMP + 5-Phospho-alpha-D-ribose 1-diphosphate (R01049, EC 2.7.6.1). Catalysed by ribose-phosphate pyrophosphokinase: HPPC18_03650.
* D-Fructose 1,6-bisphosphate => D-Fructose 6-phosphate. D-Fructose 1,6-bisphosphate + H2O <=> D-Fructose 6-phosphate + Orthophosphate (R00762, EC 3.1.3.11). Catalysed by fructose-1,6-bisphosphatase I: HPPC18_06840.
* alpha-D-Glucose 6-phosphate <=> beta-D-Fructose 6-phosphate (R02740, EC 5.3.1.9). Catalysed by glucose-6-phosphate isomerase: pgi.
* alpha-D-Ribose 1-phosphate <=> D-Ribose 5-phosphate (R01057, EC 5.4.2.2, 5.4.2.7). Catalysed by phosphopentomutase: HPPC18_05865; phosphomannomutase / phosphoglucomutase: HPPC18_06365.
* 2-Deoxy-D-ribose 1-phosphate <=> 2-Deoxy-D-ribose 5-phosphate (R02749, EC 5.4.2.7). Catalysed by phosphopentomutase: HPPC18_05865.

This pathway is Pentose phosphate pathway - Helicobacter pylori PeCan18.
KEGG pathway hca00030
Class: Metabolism > Carbohydrate metabolism

The pentose phosphate pathway is a process of glucose turnover that produces NADPH as reducing equivalents and pentoses as essential parts of nucleotides. There are two different phases in the pathway. One is irreversible oxidative phase in which glucose-6P is converted to ribulose-5P by oxidative decarboxylation, and NADPH is generated. The other is reversible non-oxidative phase in which phosphorylated sugars are interconverted to generate xylulose-5P, ribulose-5P, and ribose-5P. Phosphoribosyl pyrophosphate (PRPP) formed from ribose-5P is an activated compound used in the biosynthesis of histidine and purine/pyrimidine nucleotides. This pathway map also shows the Entner-Doudoroff pathway where 6-P-gluconate is dehydrated and then cleaved into pyruvate and glyceraldehyde-3P.

Modules complete in this genome:
* PRPP biosynthesis, ribose-5P => PRPP (M00005)
* Pentose phosphate pathway, non-oxidative phase, fructose-6P => ribose-5P (M00007)
* Entner-Doudoroff pathway, glucose-6P => glyceraldehyde-3P + pyruvate (M00008)
